GCF_000203855.3_ASM20385v3_genomic (zimmmermann-kogadeeva-group/GEMsembler): 6-hydroxymethyl-dihydropterin diphosphate biosynthesis IV (Plasmodium)
Organism: an organism or community that the file does not name
5 reactions and 1 gene.

1. GTP 7,8-8,9-dihydrolase, EC 3.5.4.16
   H2O + GTP -> 2 H+ + Formate + 7,8-Dihydroneopterin 3'-triphosphate  (cytosol)
   Genes: NC_004567.2_2934629_2934075
   KEGG R00424; MetaNetX MNXR100453

2. formamidopyrimidine nucleoside triphosphate amidohydrolase, EC 3.5.4.16
   H2O + Formamidopyrimidine nucleoside triphosphate <-> H+ + Formate + 2,5-Diaminopyrimidine nucleoside triphosphate  (cytosol)
   Genes: NC_004567.2_2934629_2934075
   MetaNetX MNXR105382

3. 2,5-Diaminopyrimidine nucleoside triphosphate mutase, EC 3.5.4.16
   2,5-Diaminopyrimidine nucleoside triphosphate <-> 2,5-Diamino-6-(5'-triphosphoryl-3',4'-trihydroxy-2'-oxopentyl)- amino-4-oxopyrimidine  (cytosol)
   Genes: NC_004567.2_2934629_2934075
   KEGG R05048; MetaNetX MNXR105383

4. 2-Amino-4-hydroxy-6-(erythro-1,2,3-trihydroxypropyl) dihydropteridine triphosphate hydrolase, EC 3.5.4.16
   2,5-Diamino-6-(5'-triphosphoryl-3',4'-trihydroxy-2'-oxopentyl)- amino-4-oxopyrimidine -> H2O + 7,8-Dihydroneopterin 3'-triphosphate  (cytosol)
   Genes: NC_004567.2_2934629_2934075
   KEGG R04639; MetaNetX MNXR105370

5. GTP 8,9-hydrolase, EC 3.5.4.16
   H2O + GTP -> H+ + Formamidopyrimidine nucleoside triphosphate  (cytosol)
   Genes: NC_004567.2_2934629_2934075
   MetaNetX MNXR105308